AGORA2 Staphylococcus aureus subsp aureus CIG1267: Tryptophan metabolism
Organism: Staphylococcus aureus subsp aureus CIG1267
9 reactions and 14 genes.

1. Acetyl Coenzyme A C-Acetyltransferase (ACACT1r), EC 2.3.1.9
   2 Acetyl-CoA <-> Acetoacetyl-CoA + CoA  (cytosol)
   Genes: (DH62_RS07855 or DH62_RS09435 or DH62_RS08500) or (DH62_RS09435 or DH62_RS08500)
   Rhea 21039; KEGG R00238; MetaNetX MNXR95194

2. anthranilate synthase (ANS), EC 4.1.3.27
   chorismate + L-glutamine -> anthranilate + L-glutamate + H+ + Pyruvate  (cytosol)
   Genes: 931452.3.1885_1.peg or 931452.3.1886_2.peg
   MetaNetX MNXR32743

3. anthranilate phosphoribosyltransferase (ANPRT), EC 2.4.2.18
   anthranilate + 5-Phospho-alpha-D-ribose 1-diphosphate -> Diphosphate + N-(5-Phospho-D-ribosyl)anthranilate  (cytosol)
   Genes: 931452.3.1887_5.peg
   MetaNetX MNXR68365

4. phosphoribosylanthranilate isomerase (PRAI), EC 5.3.1.24
   N-(5-Phospho-D-ribosyl)anthranilate <-> 1-(2-Carboxyphenylamino)-1-deoxy-D-ribulose 5-phosphate  (cytosol)
   Genes: 931452.3.1889_6.peg
   MetaNetX MNXR4422

5. indole-3-glycerol-phosphate synthase (IGPS), EC 4.1.1.48
   1-(2-Carboxyphenylamino)-1-deoxy-D-ribulose 5-phosphate + H+ -> C-(3-Indolyl)-glycerol 3-phosphate + CO2 + H2O  (cytosol)
   Genes: 931452.3.1888_9.peg
   MetaNetX MNXR3091

6. tryptophan synthase (indoleglycerol phosphate) (TRPS1), EC 4.2.1.20
   C-(3-Indolyl)-glycerol 3-phosphate + L-serine -> Glyceraldehyde 3-phosphate + H2O + L-tryptophan  (cytosol)
   Genes: 931452.3.1890_11.peg or 931452.3.1891_10.peg
   MetaNetX MNXR7565

7. (1S,2R)-1-C-(indol-3-yl)glycerol 3-phosphate (TRPS3r), EC 4.2.1.20
   C-(3-Indolyl)-glycerol 3-phosphate <-> Glyceraldehyde 3-phosphate + Indole  (cytosol)
   Genes: DH62_RS13605 and DH62_RS13600
   MetaNetX MNXR9546

8. tryptophan synthase (indole) (TRPS2), EC 4.2.1.122, 4.2.1.20
   Indole + L-serine -> H2O + L-tryptophan  (cytosol)
   Genes: DH62_RS13600 and DH62_RS13605

9. anthranilate synthase 2 (ANS2), EC 4.1.3.27
   chorismate + Ammonium -> anthranilate + H2O + H+ + Pyruvate  (cytosol)
   Genes: DH62_RS13575 and DH62_RS13580
   MetaNetX MNXR81688